A KEGG organism pathway
Organism: Achromobacter pestifer (Prokaryotes > Bacteria > Betaproteobacteria > Achromobacter) (part 8 of 10)
The steps and any description are KEGG's general ones. This genome's genes are matched to them by orthology.

## Further reactions
  Succinate semialdehyde <=> 2,4-Dihydroxyhept-2-enedioate. Succinate semialdehyde + Pyruvate <=> 2,4-Dihydroxyhept-2-enedioate (R01647, EC 4.1.2.52). Catalysed by 4-hydroxy-2-oxoheptanedioate aldolase: hpaI (FOC84_25010).
  4-Hydroxybutanoic acid <=> Succinate semialdehyde. 4-Hydroxybutanoic acid + NAD+ <=> Succinate semialdehyde + NADH + H+ (R01644, EC 1.1.1.61). Catalysed by 4-hydroxybutyrate dehydrogenase / sulfolactaldehyde 3-reductase: FOC84_05705.
  2-Hydroxy-2,4-pentadienoate <=> 2-Hydroxy-6-oxoocta-2,4,7-trienoate. 2-Hydroxy-6-oxoocta-2,4,7-trienoate + H2O <=> 2-Hydroxy-2,4-pentadienoate + Acrylic acid (R05362, EC 3.7.1.9). Catalysed by 2-hydroxymuconate-semialdehyde hydrolase: FOC84_00325.
  2-Hydroxy-6-oxoocta-2,4,7-trienoate <=> 3-Vinylcatechol. 3-Vinylcatechol + Oxygen <=> 2-Hydroxy-6-oxoocta-2,4,7-trienoate (R05404, EC 1.13.11.2). Catalysed by catechol 2,3-dioxygenase: FOC84_00340.
  2-Methylpropanoyl-CoA <=> 2-Methylprop-2-enoyl-CoA. 2-Methylpropanoyl-CoA + Acceptor <=> 2-Methylprop-2-enoyl-CoA + Reduced acceptor (R02661, EC 1.3.8.1, 1.3.8.7). Catalysed by butyryl-CoA dehydrogenase: FOC84_28095; acyl-CoA dehydrogenase: FOC84_16290, FOC84_16480, FOC84_16675, FOC84_19915, FOC84_21325, FOC84_22035, FOC84_28665, FOC84_31855.
  2-Methylprop-2-enoyl-CoA <=> (S)-3-Hydroxyisobutyryl-CoA. 2-Methylprop-2-enoyl-CoA + H2O <=> (S)-3-Hydroxyisobutyryl-CoA (R04224, EC 4.2.1.17). Catalysed by enoyl-CoA hydratase: FOC84_10975; 3-hydroxyacyl-CoA dehydrogenase / enoyl-CoA hydratase / 3-hydroxybutyryl-CoA epimerase: FOC84_21310, FOC84_23370.
  (S)-3-Hydroxyisobutyrate <=> (S)-Methylmalonate semialdehyde. (S)-3-Hydroxyisobutyrate + NAD+ <=> (S)-Methylmalonate semialdehyde + NADH + H+ (R05066, EC 1.1.1.31). Catalysed by 3-hydroxyisobutyrate dehydrogenase: FOC84_05150, FOC84_30280, mmsB (FOC84_31635).
  (S)-Methylmalonate semialdehyde <=> Propanoyl-CoA. (S)-Methylmalonate semialdehyde + CoA + NAD+ <=> Propanoyl-CoA + CO2 + NADH + H+ (R00935, EC 1.2.1.27). Catalysed by malonate-semialdehyde dehydrogenase (acetylating) / methylmalonate-semialdehyde dehydrogenase: FOC84_04720, FOC84_07100, FOC84_15115, FOC84_17665.
  (S)-Methylmalonate semialdehyde <=> Methylmalonate. (S)-Methylmalonate semialdehyde + NAD+ + H2O <=> Methylmalonate + NADH + H+ (R03869, EC 1.2.1.3). Catalysed by aldehyde dehydrogenase (NAD+): FOC84_32720.
  (S)-Methylmalonate semialdehyde <=> L-3-Aminoisobutanoate. L-Alanine + (S)-Methylmalonate semialdehyde <=> Pyruvate + L-3-Aminoisobutanoate (R04187, EC 2.6.1.18). Catalysed by beta-alanine--pyruvate transaminase: FOC84_04670, FOC84_15110, FOC84_17670.
  (S)-Methylmalonate semialdehyde <=> L-3-Aminoisobutanoate. L-3-Aminoisobutanoate + 2-Oxoglutarate <=> (S)-Methylmalonate semialdehyde + L-Glutamate (R04188, EC 2.6.1.22). Catalysed by 4-aminobutyrate aminotransferase / (S)-3-amino-2-methylpropionate transaminase / 5-aminovalerate transaminase: gabT.
  2-Methylpropanoyl-CoA <=> [Dihydrolipoyllysine-residue (2-methylpropanoyl)transferase] S-(2-methylpropanoyl)dihydrolipoyllysine. 2-Methylpropanoyl-CoA + Enzyme N6-(dihydrolipoyl)lysine <=> CoA + [Dihydrolipoyllysine-residue (2-methylpropanoyl)transferase] S-(2-methylpropanoyl)dihydrolipoyllysine (R02662, EC 2.3.1.168). Catalysed by 2-oxoisovalerate dehydrogenase E2 component (dihydrolipoyl transacylase): FOC84_32635.
  Phosphatidylcholine <=> Phosphatidate. Phosphatidylcholine + H2O <=> Phosphatidate + Choline (R01310, EC 3.1.4.4). Catalysed by phospholipase D1/2: FOC84_17265.
  (9Z,12Z,15Z)-Octadecatrienoic acid <=> Phosphatidylcholine. Phosphatidylcholine + H2O <=> 2-Acyl-sn-glycero-3-phosphocholine + (9Z,12Z,15Z)-Octadecatrienoic acid (R07860, EC 3.1.1.32). Catalysed by cGAMP-activated phospholipase: FOC84_10600.
  D-Phenylalanine <=> Phenylpyruvate. D-Phenylalanine + H2O + Quinone <=> Phenylpyruvate + Ammonia + Hydroquinone (R01374, EC 1.4.5.1). Catalysed by D-amino-acid dehydrogenase: FOC84_01070, FOC84_02160, FOC84_16440, FOC84_24345, FOC84_28125.
  Phenylpyruvate <=> 2-Hydroxyphenylacetate. Phenylpyruvate + Oxygen <=> 2-Hydroxyphenylacetate + CO2 (R01372, EC 1.13.11.27). Catalysed by 4-hydroxyphenylpyruvate dioxygenase: hppD.
  D-Phenylalanine <=> Phenylpyruvate. D-Phenylalanine + 2-Oxoglutarate <=> Phenylpyruvate + D-Glutamate (R01582, EC 2.6.1.21). Catalysed by D-alanine transaminase: FOC84_13870, FOC84_26175.
  2-Phenylacetamide <=> Phenylacetic acid. 2-Phenylacetamide + H2O <=> Phenylacetic acid + Ammonia (R02540, EC 3.5.1.4). Catalysed by amidase: FOC84_02560, FOC84_11015, FOC84_18560, FOC84_21820, FOC84_27175, FOC84_27930, FOC84_33255.
  Phenylacetic acid <=> Phenylacetaldehyde. Phenylacetaldehyde + NAD+ + H2O <=> Phenylacetic acid + NADH + H+ (R02536, EC 1.2.1.39). Catalysed by phenylacetaldehyde dehydrogenase: FOC84_24830, FOC84_29735.
  Benzene-1,2,4-triol <=> 2-Maleylacetate. Benzene-1,2,4-triol + Oxygen <=> 2-Maleylacetate (R03891, EC 1.13.11.37). Catalysed by hydroxyquinol 1,2-dioxygenase: FOC84_24825.
  Benzene-1,2,4-triol <=> 3-Hydroxy-cis,cis-muconate. Benzene-1,2,4-triol + Oxygen <=> 3-Hydroxy-cis,cis-muconate (R04061, EC 1.13.11.37). Catalysed by hydroxyquinol 1,2-dioxygenase: FOC84_24825.
  2,5-Dihydroxybenzoate <=> Maleylpyruvate. 2,5-Dihydroxybenzoate + Oxygen <=> Maleylpyruvate (R02656, EC 1.13.11.4). Catalysed by gentisate 1,2-dioxygenase: gtdA (FOC84_09615), FOC84_10240.
  3-Fumarylpyruvate <=> Fumarate + Pyruvate. 3-Fumarylpyruvate + H2O <=> Fumarate + Pyruvate (R01085, EC 3.7.1.20). Catalysed by fumarylpyruvate hydrolase: FOC84_03095, FOC84_09620.
  4-Hydroxyphenylacetaldehyde <=> 4-Hydroxyphenylacetate. 4-Hydroxyphenylacetaldehyde + NAD+ + H2O <=> 4-Hydroxyphenylacetate + NADH + H+ (R02695, EC 1.2.1.39). Catalysed by phenylacetaldehyde dehydrogenase: FOC84_24830, FOC84_29735.
  Itaconate <=> Itaconyl-CoA. ATP + Itaconate + CoA <=> ADP + Orthophosphate + Itaconyl-CoA (R02404, EC 6.2.1.5). Catalysed by succinyl-CoA synthetase alpha subunit: sucD; succinyl-CoA synthetase beta subunit: sucC.
  Itaconate <=> Itaconyl-CoA. Succinyl-CoA + Itaconate <=> Succinate + Itaconyl-CoA (R02407, EC 2.8.3.-). Catalysed by itaconate CoA-transferase: FOC84_07875.
  2-Aminomuconate <=> gamma-Oxalocrotonate. 2-Aminomuconate + H2O <=> gamma-Oxalocrotonate + Ammonia (R03887, EC 3.5.99.5). Catalysed by 2-aminomuconate deaminase: FOC84_18200.
  GTP <=> Guanosine 3'-diphosphate 5'-triphosphate. ATP + GTP <=> AMP + Guanosine 3'-diphosphate 5'-triphosphate (R00429, EC 2.7.6.5). Catalysed by GTP pyrophosphokinase: FOC84_04970; GTP diphosphokinase / guanosine-3',5'-bis(diphosphate) 3'-diphosphatase: FOC84_28595.
  Guanosine 3'-diphosphate 5'-triphosphate <=> Guanosine 3',5'-bis(diphosphate). Guanosine 3'-diphosphate 5'-triphosphate + H2O <=> Guanosine 3',5'-bis(diphosphate) + Orthophosphate (R03409, EC 3.6.1.11, 3.6.1.40). Catalysed by exopolyphosphatase / guanosine-5'-triphosphate,3'-diphosphate pyrophosphatase: ppx (FOC84_21080).
  Guanosine 3',5'-bis(diphosphate) <=> GDP. Guanosine 3',5'-bis(diphosphate) + H2O <=> GDP + Diphosphate (R00336, EC 3.1.7.2). Catalysed by GTP diphosphokinase / guanosine-3',5'-bis(diphosphate) 3'-diphosphatase: FOC84_28595.
  GDP <=> GTP. GTP + Pyruvate <=> GDP + Phosphoenolpyruvate (R00430, EC 2.7.1.40). Catalysed by pyruvate kinase: pyk.
  Xanthosine 5'-phosphate <=> Xanthosine. Xanthosine 5'-phosphate + H2O <=> Xanthosine + Orthophosphate (R02719, EC 3.1.3.5). Catalysed by 5'-nucleotidase: FOC84_09725; 5'/3'-nucleotidase: surE; 5'-nucleotidase / UDP-sugar diphosphatase: FOC84_11465.
  dGTP <=> dGMP. dGTP + H2O <=> dGMP + Diphosphate (R01855, EC 3.6.1.-). Catalysed by XTP/dITP diphosphohydrolase: rdgB (FOC84_28680).
  dGTP <=> Deoxyguanosine. dGTP + H2O <=> Deoxyguanosine + Triphosphate (R01856, EC 3.1.5.1). Catalysed by dGTPase: FOC84_13505.
  Deoxyguanosine <=> dGMP. dGMP + H2O <=> Deoxyguanosine + Orthophosphate (R01968, EC 3.1.3.5). Catalysed by 5'-nucleotidase: FOC84_09725; 5'/3'-nucleotidase: surE; 5'-nucleotidase / UDP-sugar diphosphatase: FOC84_11465.
  GTP <=> dGTP. GTP + Formate <=> dGTP + CO2 + H2O (R11633, EC 1.1.98.6). Catalysed by ribonucleoside-triphosphate reductase (formate): FOC84_31130.
  Dihydrofolate <=> Folate. Dihydrofolate + NAD+ <=> Folate + NADH + H+ (R02235, EC 1.5.1.3). Catalysed by dihydrofolate reductase: FOC84_17680.
  Folate <=> Tetrahydrofolate. Tetrahydrofolate + 2 NAD+ <=> Folate + 2 NADH + 2 H+ (R00937, EC 1.5.1.3). Catalysed by dihydrofolate reductase: FOC84_17680.
  Tetrahydrofolate <=> 10-Formyltetrahydrofolate. 10-Formyltetrahydrofolate + H2O <=> Formate + Tetrahydrofolate (R00944, EC 3.5.1.10). Catalysed by formyltetrahydrofolate deformylase: purU (FOC84_07760).
  Folinic acid <=> 5,10-Methenyltetrahydrofolate. ATP + Folinic acid + H+ <=> ADP + Orthophosphate + 5,10-Methenyltetrahydrofolate (R02301, EC 6.3.3.2). Catalysed by 5-formyltetrahydrofolate cyclo-ligase: FOC84_14115.
  Tetrahydrofolate <=> 10-Formyltetrahydrofolate. L-Methionyl-tRNA + 10-Formyltetrahydrofolate <=> Tetrahydrofolate + N-Formylmethionyl-tRNA (R03940, EC 2.1.2.9). Catalysed by methionyl-tRNA formyltransferase: FOC84_14640.
  Tetrahydrofolate <=> 5,10-Methenyltetrahydrofolate. 5'-Phosphoribosylglycinamide + 5,10-Methenyltetrahydrofolate + H2O <=> 5'-Phosphoribosyl-N-formylglycinamide + Tetrahydrofolate (R04326, EC 2.1.2.2). Catalysed by phosphoribosylglycinamide formyltransferase 1: FOC84_13695, FOC84_25485.
  Folate <=> Tetrahydrofolate. Tetrahydrofolate + 2 NADP+ <=> Folate + 2 NADPH + 2 H+ (R00940, EC 1.5.1.3). Catalysed by dihydrofolate reductase: FOC84_17680.
  Dihydrofolate <=> Folate. Dihydrofolate + NADP+ <=> Folate + NADPH + H+ (R02236, EC 1.5.1.3). Catalysed by dihydrofolate reductase: FOC84_17680.
  L-Methionine <=> Methanethiol. O-Acetyl-L-homoserine + Methanethiol <=> L-Methionine + Acetate (R00651, EC 2.5.1.49). Catalysed by O-acetylhomoserine (thiol)-lyase: FOC84_02785, FOC84_30840.
  Thiosulfate <=> Sulfite. Thiosulfate + Cyanide ion <=> Sulfite + Thiocyanate (R01931, EC 2.8.1.1). Catalysed by thiosulfate/3-mercaptopyruvate sulfurtransferase: FOC84_03500.
  Sulfite <=> Sulfate. Sulfite + H2O + 2 Ferricytochrome c <=> Sulfate + 2 Ferrocytochrome c + 2 H+ (R00528, EC 1.8.2.1). Catalysed by sulfite dehydrogenase (cytochrome) subunit A: FOC84_11375.
  P1,P4-Bis(5'-adenosyl)tetraphosphate <=> ADP. P1,P4-Bis(5'-adenosyl)tetraphosphate + H2O <=> 2 ADP (R00125, EC 3.6.1.41). Catalysed by bis(5'-nucleosyl)-tetraphosphatase (symmetrical): FOC84_09475.
  AMP <=> Adenine. AMP + H2O <=> Adenine + D-Ribose 5-phosphate (R00182, EC 3.2.2.4). Catalysed by AMP nucleosidase: FOC84_28630.
  AMP <=> Adenosine. ATP + Adenosine <=> ADP + AMP (R00185, EC 2.7.1.20). Catalysed by adenosine kinase: FOC84_09380.
  Adenosine <=> Adenine. Adenosine + Orthophosphate <=> Adenine + alpha-D-Ribose 1-phosphate (R01561, EC 2.4.2.1). Catalysed by purine-nucleoside/S-methyl-5'-thioadenosine phosphorylase / adenosine deaminase: pgeF.
  AMP <=> Adenine. AMP + Diphosphate <=> Adenine + 5-Phospho-alpha-D-ribose 1-diphosphate (R00190, EC 2.4.2.7). Catalysed by adenine phosphoribosyltransferase: FOC84_14565.
  3',5'-Cyclic AMP <=> AMP. 3',5'-Cyclic AMP + H2O <=> AMP (R00191, EC 3.1.4.53). Catalysed by 3',5'-cyclic-AMP phosphodiesterase: cpdA (FOC84_11740), FOC84_12125.
  dATP <=> dADP. dATP + Pyruvate <=> dADP + Phosphoenolpyruvate (R01138, EC 2.7.1.40). Catalysed by pyruvate kinase: pyk.
  dADP <=> dAMP. ATP + dAMP <=> ADP + dADP (R01547, EC 2.7.4.3). Catalysed by adenylate kinase: adk.
  dAMP <=> Deoxyadenosine. dAMP + H2O <=> Deoxyadenosine + Orthophosphate (R02088, EC 3.1.3.5). Catalysed by 5'-nucleotidase: FOC84_09725; 5'/3'-nucleotidase: surE; 5'-nucleotidase / UDP-sugar diphosphatase: FOC84_11465.
  ATP <=> dATP. ATP + Formate <=> dATP + CO2 + H2O (R11634, EC 1.1.98.6). Catalysed by ribonucleoside-triphosphate reductase (formate): FOC84_31130.
  Sulfite <=> Sulfate. Sulfite + Oxygen + H2O <=> Sulfate + Hydrogen peroxide (R00533, EC 1.8.3.1). Catalysed by sulfite oxidase: FOC84_29810.
  Methanesulfonic acid <=> Sulfite. Methanesulfonic acid + Reduced FMN + Oxygen <=> FMN + Sulfite + H2O + Formaldehyde (R10206, EC 1.14.14.34, 1.14.14.5). Catalysed by FMN reductase: ssuE (FOC84_11305).
  L-Methionine <=> Methanethiol. L-Methionine + H2O <=> Methanethiol + Ammonia + 2-Oxobutanoate (R00654, EC 4.4.1.11). Catalysed by methionine-gamma-lyase: FOC84_24400, FOC84_27220.
  L-Methionine <=> L-Methionine S-oxide. L-Methionine + Thioredoxin disulfide + H2O <=> L-Methionine S-oxide + Thioredoxin (R02025, EC 1.8.4.14). Catalysed by L-methionine (R)-S-oxide reductase: FOC84_13605.
  Cob(I)yrinate a,c diamide <=> Adenosyl cobyrinate a,c diamide. Cob(I)yrinate a,c diamide + ATP <=> Adenosyl cobyrinate a,c diamide + Triphosphate (R05220, EC 2.5.1.17). Catalysed by cob(I)alamin adenosyltransferase: FOC84_13910.
  1-(5'-Phosphoribosyl)-5-amino-4-imidazolecarboxamide <=> 5-Amino-4-imidazolecarboxyamide. 1-(5'-Phosphoribosyl)-5-amino-4-imidazolecarboxamide + Diphosphate <=> 5-Amino-4-imidazolecarboxyamide + 5-Phospho-alpha-D-ribose 1-diphosphate (R04378, EC 2.4.2.7). Catalysed by adenine phosphoribosyltransferase: FOC84_14565.
  Hypoxanthine <=> Adenine. Adenine + H2O <=> Hypoxanthine + Ammonia (R01244, EC 3.5.4.2). Catalysed by adenine deaminase: FOC84_24500.
  Dimethylallyl diphosphate <=> tRNA containing 6-isopentenyladenosine. Dimethylallyl diphosphate + tRNA adenine <=> Diphosphate + tRNA containing 6-isopentenyladenosine (R01122, EC 2.5.1.75). Catalysed by tRNA dimethylallyltransferase: miaA (FOC84_07835).
  3-Methyl-2-oxobutanoic acid <=> [Dihydrolipoyllysine-residue (2-methylpropanoyl)transferase] S-(2-methylpropanoyl)dihydrolipoyllysine. 3-Methyl-2-oxobutanoic acid + Enzyme N6-(lipoyl)lysine <=> [Dihydrolipoyllysine-residue (2-methylpropanoyl)transferase] S-(2-methylpropanoyl)dihydrolipoyllysine + CO2 (R01701, EC 1.2.4.4). Catalysed by 2-oxoisovalerate dehydrogenase E1 component subunit alpha: FOC84_32645; 2-oxoisovalerate dehydrogenase E1 component subunit beta: FOC84_32640; 2-oxoisovalerate dehydrogenase E1 component: FOC84_05655, FOC84_09780.
  2-Oxobutanoate <=> 2-(alpha-Hydroxypropyl)thiamine diphosphate. 2-Oxobutanoate + Thiamin diphosphate <=> 2-(alpha-Hydroxypropyl)thiamine diphosphate + CO2 (R10996, EC 1.2.4.4). Catalysed by 2-oxoisovalerate dehydrogenase E1 component subunit alpha: FOC84_32645; 2-oxoisovalerate dehydrogenase E1 component subunit beta: FOC84_32640; 2-oxoisovalerate dehydrogenase E1 component: FOC84_05655, FOC84_09780.
  2-(alpha-Hydroxypropyl)thiamine diphosphate <=> Enzyme N6-(S-propyldihydrolipoyl)lysine. 2-(alpha-Hydroxypropyl)thiamine diphosphate + Enzyme N6-(lipoyl)lysine <=> Enzyme N6-(S-propyldihydrolipoyl)lysine + Thiamin diphosphate (R10997, EC 1.2.4.4). Catalysed by 2-oxoisovalerate dehydrogenase E1 component subunit alpha: FOC84_32645; 2-oxoisovalerate dehydrogenase E1 component subunit beta: FOC84_32640; 2-oxoisovalerate dehydrogenase E1 component: FOC84_05655, FOC84_09780.
  (S)-3-Methyl-2-oxopentanoic acid <=> [Dihydrolipoyllysine-residue (2-methylpropanoyl)transferase] S-(2-methylbutanoyl)dihydrolipoyllysine. (S)-3-Methyl-2-oxopentanoic acid + Enzyme N6-(lipoyl)lysine <=> [Dihydrolipoyllysine-residue (2-methylpropanoyl)transferase] S-(2-methylbutanoyl)dihydrolipoyllysine + CO2 (R04225, EC 1.2.4.4). Catalysed by 2-oxoisovalerate dehydrogenase E1 component subunit alpha: FOC84_32645; 2-oxoisovalerate dehydrogenase E1 component subunit beta: FOC84_32640; 2-oxoisovalerate dehydrogenase E1 component: FOC84_05655, FOC84_09780.
  (S)-2-Methylbutanoyl-CoA <=> [Dihydrolipoyllysine-residue (2-methylpropanoyl)transferase] S-(2-methylbutanoyl)dihydrolipoyllysine. (S)-2-Methylbutanoyl-CoA + Enzyme N6-(dihydrolipoyl)lysine <=> CoA + [Dihydrolipoyllysine-residue (2-methylpropanoyl)transferase] S-(2-methylbutanoyl)dihydrolipoyllysine (R03174, EC 2.3.1.168). Catalysed by 2-oxoisovalerate dehydrogenase E2 component (dihydrolipoyl transacylase): FOC84_32635.
  D-Fructose 1-phosphate <=> Glycerone phosphate. D-Fructose 1-phosphate <=> Glycerone phosphate + D-Glyceraldehyde (R02568, EC 4.1.2.13). Catalysed by fructose-bisphosphate aldolase, class II: FOC84_20655.
  D-Mannose <=> D-Mannose 6-phosphate. Protein N(pi)-phospho-L-histidine + D-Mannose <=> Protein histidine + D-Mannose 6-phosphate (R02630, EC 2.7.1.191). Catalysed by mannose PTS system EIIA component: FOC84_01580.
  alpha-D-Glucose <=> beta-D-Glucose (R01602, EC 5.1.3.3). Catalysed by aldose 1-epimerase: FOC84_22885.
  CTP <=> CMP. CTP + H2O <=> CMP + Diphosphate (R00515, EC 3.6.1.-). Catalysed by nucleoside triphosphate pyrophosphatase: maf (FOC84_02380).
  CMP <=> Cytidine. CMP + H2O <=> Cytidine + Orthophosphate (R00511, EC 3.1.3.5). Catalysed by 5'-nucleotidase: FOC84_09725; 5'/3'-nucleotidase: surE; 5'-nucleotidase / UDP-sugar diphosphatase: FOC84_11465.
  Uracil <=> Cytosine. Cytosine + H2O <=> Uracil + Ammonia (R00974, EC 3.5.4.1). Catalysed by cytosine/creatinine deaminase: FOC84_12605.
  CDP <=> CMP. ATP + CMP <=> ADP + CDP (R00512, EC 2.7.4.25). Catalysed by CMP/dCMP kinase: FOC84_04000.
  dCTP <=> dUTP. dCTP + H2O <=> dUTP + Ammonia (R02325, EC 3.5.4.13). Catalysed by dCTP deaminase: FOC84_17565.
  dUDP <=> dUMP. ATP + dUMP <=> ADP + dUDP (R02098, EC 2.7.4.9). Catalysed by dTMP kinase: FOC84_31610.
  dUTP <=> UTP. UTP + Formate <=> dUTP + CO2 + H2O (R11635, EC 1.1.98.6). Catalysed by ribonucleoside-triphosphate reductase (formate): FOC84_31130.
  CTP <=> dCTP. CTP + Formate <=> dCTP + CO2 + H2O (R11636, EC 1.1.98.6). Catalysed by ribonucleoside-triphosphate reductase (formate): FOC84_31130.
  (S)-5-Amino-3-oxohexanoic acid <=> L-3-Aminobutyryl-CoA. (S)-5-Amino-3-oxohexanoic acid + Acetyl-CoA <=> L-3-Aminobutyryl-CoA + Acetoacetate (R10564, EC 2.3.1.247). Catalysed by 3-keto-5-aminohexanoate cleavage enzyme: FOC84_11560.
  D-Lysine <=> 6-Amino-2-oxohexanoate. D-Lysine + 2-Oxo acid <=> 6-Amino-2-oxohexanoate + D-Amino acid (R02851, EC 2.6.1.21). Catalysed by D-alanine transaminase: FOC84_13870, FOC84_26175.
  D-Serine <=> Pyruvate. D-Serine <=> Pyruvate + Ammonia (R00221, EC 4.3.1.18). Catalysed by D-serine dehydratase: FOC84_06010.
  L-Serine <=> Dehydroalanine. L-Serine <=> Dehydroalanine + H2O (R00590, EC 4.3.1.17). Catalysed by L-serine dehydratase: FOC84_03515; L-serine/L-threonine ammonia-lyase: FOC84_08920.
  L-Serine <=> 5,10-Methylenetetrahydromethanopterin. L-Serine + 5,6,7,8-Tetrahydromethanopterin <=> 5,10-Methylenetetrahydromethanopterin + Glycine + H2O (R09099, EC 2.1.2.1). Catalysed by glycine hydroxymethyltransferase: FOC84_09170, FOC84_16975.
  D-Glycerate <=> 2-Hydroxy-3-oxopropanoate. D-Glycerate + NAD+ <=> 2-Hydroxy-3-oxopropanoate + NADH + H+ (R01745, EC 1.1.1.60). Catalysed by 2-hydroxy-3-oxopropionate reductase: FOC84_18970, FOC84_29455.
  D-Glycerate <=> 2-Hydroxy-3-oxopropanoate. D-Glycerate + NADP+ <=> 2-Hydroxy-3-oxopropanoate + NADPH + H+ (R01747, EC 1.1.1.60). Catalysed by 2-hydroxy-3-oxopropionate reductase: FOC84_18970, FOC84_29455.
  N-Acetyl-D-glucosamine <=> N-Acetyl-alpha-D-glucosamine 1-phosphate. N-Acetyl-D-glucosamine + ATP <=> N-Acetyl-alpha-D-glucosamine 1-phosphate + ADP (R08968, EC 2.7.1.162, 2.7.1.-). Catalysed by N-acetylmuramate 1-kinase: FOC84_08040.
  Chitobiose <=> N-Acetyl-D-glucosamine. Chitobiose + H2O <=> 2 N-Acetyl-D-glucosamine (R00022, EC 3.2.1.52). Catalysed by beta-N-acetylhexosaminidase: nagZ (FOC84_23990).
  Uroporphyrinogen I <=> Coproporphyrinogen I. Uroporphyrinogen I <=> Coproporphyrinogen I + 4 CO2 (R04972, EC 4.1.1.37). Catalysed by uroporphyrinogen decarboxylase: FOC84_10915.
  Heme <=> Heme O. Heme + H2O + trans,trans-Farnesyl diphosphate <=> Heme O + Diphosphate (R07411, EC 2.5.1.141). Catalysed by heme o synthase: FOC84_11685.
  Heme O <=> Heme A. Heme O + H2O + 2 Acceptor <=> Heme A + 2 Reduced acceptor (R07412, EC 1.17.99.9). Catalysed by heme a synthase: FOC84_11690.
  Hydroxyproline <=> L-1-Pyrroline-3-hydroxy-5-carboxylate. Hydroxyproline + NAD+ <=> L-1-Pyrroline-3-hydroxy-5-carboxylate + NADH + H+ (R03291, EC 1.5.1.2). Catalysed by pyrroline-5-carboxylate reductase: FOC84_28845.
  Hydroxyproline <=> L-1-Pyrroline-3-hydroxy-5-carboxylate. Hydroxyproline + NADP+ <=> L-1-Pyrroline-3-hydroxy-5-carboxylate + NADPH + H+ (R03293, EC 1.5.1.2). Catalysed by pyrroline-5-carboxylate reductase: FOC84_28845.
  L-Proline <=> D-Proline (R01255, EC 5.1.1.4). Catalysed by proline racemase: FOC84_21665.
  alpha-D-Ribose 1-phosphate <=> D-Ribose 5-phosphate (R01057, EC 5.4.2.2). Catalysed by phosphomannomutase / phosphoglucomutase: FOC84_17755, FOC84_23480.
  UMP <=> UTP. UTP + H2O <=> UMP + Diphosphate (R00662, EC 3.6.1.-). Catalysed by nucleoside triphosphate pyrophosphatase: maf; UTP pyrophosphatase: FOC84_31815.
  UMP <=> Uridine. UMP + H2O <=> Uridine + Orthophosphate (R00963, EC 3.1.3.5). Catalysed by 5'-nucleotidase: FOC84_09725; 5'/3'-nucleotidase: surE; 5'-nucleotidase / UDP-sugar diphosphatase: FOC84_11465.
  UMP <=> Uracil. UMP + Diphosphate <=> Uracil + 5-Phospho-alpha-D-ribose 1-diphosphate (R00966, EC 2.4.2.9). Catalysed by uracil phosphoribosyltransferase: upp (FOC84_20295).
  Riboflavin <=> FMN. FMN + H2O <=> Riboflavin + Orthophosphate (R00548, EC 3.1.3.2). Catalysed by acid phosphatase (class A): FOC84_06655.
  Thiamin diphosphate <=> Thiamin monophosphate. Thiamin diphosphate + H2O <=> Thiamin monophosphate + Orthophosphate (R00615, EC 3.6.1.-). Catalysed by ribosome biogenesis GTPase / thiamine phosphate phosphatase: rsgA.
  Thiamin diphosphate <=> Thiamin triphosphate. Thiamin diphosphate + ADP <=> Thiamin triphosphate + AMP (R11319, EC 2.7.4.3). Catalysed by adenylate kinase: adk.
  1-Phosphatidyl-D-myo-inositol <=> Inositol 1-phosphate. 1-Phosphatidyl-D-myo-inositol + H2O <=> Inositol 1-phosphate + 1,2-Diacyl-sn-glycerol (R03332, EC 3.1.4.3). Catalysed by phospholipase C: FOC84_02540, FOC84_05160, FOC84_06320, FOC84_32435.
  Inositol 1-phosphate <=> myo-Inositol. Inositol 1-phosphate + H2O <=> myo-Inositol + Orthophosphate (R01185, EC 3.1.3.25). Catalysed by myo-inositol-1(or 4)-monophosphatase: FOC84_08295, FOC84_23040.
  Menaquinone <=> Menaquinol. Menaquinone + H+ + NADH <=> Menaquinol + NAD+ (R02964, EC 1.6.5.2). Catalysed by NAD(P)H dehydrogenase (quinone): FOC84_18405; NAD(P)H dehydrogenase (quinone): FOC84_26805.
  2-Polyprenyl-6-methoxyphenol <=> 2-Polyprenyl-6-methoxy-1,4-benzoquinone. 2-Polyprenyl-6-methoxyphenol + Oxygen <=> 2-Polyprenyl-6-methoxy-1,4-benzoquinone + H2O (R08773, EC 1.14.13.-). Catalysed by 2-octaprenyl-6-methoxyphenol hydroxylase: FOC84_07405.
  2-Polyprenyl-6-methoxy-1,4-benzoquinone <=> 2-Polyprenyl-3-methyl-6-methoxy-1,4-benzoquinone. 2-Polyprenyl-6-methoxy-1,4-benzoquinone + S-Adenosyl-L-methionine <=> 2-Polyprenyl-3-methyl-6-methoxy-1,4-benzoquinone + S-Adenosyl-L-homocysteine (R08774). Catalysed by demethylmenaquinone methyltransferase / 2-methoxy-6-polyprenyl-1,4-benzoquinol methylase: ubiE.
  2-Polyprenyl-3-methyl-6-methoxy-1,4-benzoquinone <=> 2-Polyprenyl-3-methyl-5-hydroxy-6-methoxy-1,4-benzoquinone. 2-Polyprenyl-3-methyl-6-methoxy-1,4-benzoquinone + Reduced acceptor + Oxygen <=> 2-Polyprenyl-3-methyl-5-hydroxy-6-methoxy-1,4-benzoquinone + Acceptor + H2O (R08775, EC 1.14.13.-). Catalysed by 3-demethoxyubiquinol 3-hydroxylase: coq7.
  Links Ubiquinol and Ubiquinone. 2 Ubiquinol + Oxygen + 4 H+ <=> 2 Ubiquinone + 2 H2O + 4 H+ (R11325, EC 7.1.1.7). Catalysed by cytochrome bd ubiquinol oxidase subunit I: FOC84_07475, FOC84_14540, FOC84_17440; cytochrome bd ubiquinol oxidase subunit II: FOC84_07470, cydB (FOC84_14545), cydB (FOC84_17435).
  Links Ubiquinol and Ubiquinone. 2 Ubiquinol + Oxygen + 8 H+ <=> 2 Ubiquinone + 2 H2O + 8 H+ (R11335, EC 7.1.1.3). Catalysed by cytochrome o ubiquinol oxidase subunit II: cyoA (FOC84_19235), cyoA (FOC84_19605), cyoA (FOC84_22590); cytochrome o ubiquinol oxidase subunit I: cyoB (FOC84_19230), cyoB (FOC84_19600), cyoB (FOC84_22585).
  meso-2,6-Diaminoheptanedioate <=> UDP-N-acetylmuramoyl-L-alanyl-gamma-D-glutamyl-meso-2,6-diaminopimelate. ATP + UDP-N-acetylmuramoyl-L-alanyl-D-glutamate + meso-2,6-Diaminoheptanedioate <=> ADP + Orthophosphate + UDP-N-acetylmuramoyl-L-alanyl-gamma-D-glutamyl-meso-2,6-diaminopimelate (R02788, EC 6.3.2.13). Catalysed by MurE/MurF fusion protein: murF (FOC84_08440).
  UDP-N-acetylmuramoyl-L-alanyl-gamma-D-glutamyl-meso-2,6-diaminopimelate <=> UDP-N-acetylmuramoyl-L-alanyl-D-glutamyl-6-carboxy-L-lysyl-D-alanyl-D-alanine. ATP + UDP-N-acetylmuramoyl-L-alanyl-gamma-D-glutamyl-meso-2,6-diaminopimelate + D-Alanyl-D-alanine <=> ADP + Orthophosphate + UDP-N-acetylmuramoyl-L-alanyl-D-glutamyl-6-carboxy-L-lysyl-D-alanyl-D-alanine (R04617, EC 6.3.2.10). Catalysed by MurE/MurF fusion protein: murF.
  UDP-N-acetylmuramoyl-L-alanyl-D-glutamyl-6-carboxy-L-lysyl-D-alanyl-D-alanine <=> Undecaprenyl-diphospho-N-acetylmuramoyl-L-alanyl-D-glutamyl-meso-2,6-diaminopimeloyl-D-alanyl-D-alanine. UDP-N-acetylmuramoyl-L-alanyl-D-glutamyl-6-carboxy-L-lysyl-D-alanyl-D-alanine + di-trans,poly-cis-Undecaprenyl phosphate <=> UMP + Undecaprenyl-diphospho-N-acetylmuramoyl-L-alanyl-D-glutamyl-meso-2,6-diaminopimeloyl-D-alanyl-D-alanine (R05630, EC 2.7.8.13). Catalysed by phospho-N-acetylmuramoyl-pentapeptide-transferase: FOC84_08435.
  Undecaprenyl-diphospho-N-acetylmuramoyl-L-alanyl-D-glutamyl-meso-2,6-diaminopimeloyl-D-alanyl-D-alanine <=> Undecaprenyl-diphospho-N-acetylmuramoyl-(N-acetylglucosamine)-L-alanyl-D-glutamyl-meso-2,6-diaminopimeloyl-D-alanyl-D-alanine. Undecaprenyl-diphospho-N-acetylmuramoyl-L-alanyl-D-glutamyl-meso-2,6-diaminopimeloyl-D-alanyl-D-alanine + UDP-N-acetyl-alpha-D-glucosamine <=> Undecaprenyl-diphospho-N-acetylmuramoyl-(N-acetylglucosamine)-L-alanyl-D-glutamyl-meso-2,6-diaminopimeloyl-D-alanyl-D-alanine + UDP (R05032, EC 2.4.1.227). Catalysed by UDP-N-acetylglucosamine--N-acetylmuramyl-(pentapeptide) pyrophosphoryl-undecaprenol N-acetylglucosamine transferase: murG (FOC84_08420).
  D-Glucuronolactone <=> D-Glucarate. D-Glucuronolactone + NAD+ + 2 H2O <=> D-Glucarate + NADH + H+ (R02957, EC 1.2.1.3). Catalysed by aldehyde dehydrogenase (NAD+): FOC84_32720.
  5-Dehydro-4-deoxy-D-glucarate <=> 2,5-Dioxopentanoate. 5-Dehydro-4-deoxy-D-glucarate <=> 2,5-Dioxopentanoate + H2O + CO2 (R02279, EC 4.2.1.41). Catalysed by 5-dehydro-4-deoxyglucarate dehydratase: kdgD (FOC84_30260).
  2,5-Dioxopentanoate <=> 2-Oxoglutarate. 2,5-Dioxopentanoate + NAD+ + H2O <=> 2-Oxoglutarate + NADH + H+ (R11768, EC 1.2.1.-). Catalysed by alpha-ketoglutaric semialdehyde dehydrogenase: FOC84_11325.
  5-Dehydro-4-deoxy-D-glucarate <=> 2-Hydroxy-3-oxopropanoate. 5-Dehydro-4-deoxy-D-glucarate <=> Pyruvate + 2-Hydroxy-3-oxopropanoate (R02754, EC 4.1.2.20). Catalysed by 2-dehydro-3-deoxyglucarate aldolase: FOC84_08095, garL.
  L-Lyxonate <=> 2-Dehydro-3-deoxy-L-arabinonate. L-Lyxonate <=> 2-Dehydro-3-deoxy-L-arabinonate + H2O (R12761, EC 4.2.1.176). Catalysed by L-lyxonate dehydratase: FOC84_24120.
  2-Dehydro-3-deoxy-L-arabinonate <=> 2,5-Dioxopentanoate. 2-Dehydro-3-deoxy-L-arabinonate <=> 2,5-Dioxopentanoate + H2O (R02278, EC 4.2.1.43). Catalysed by 2-keto-3-deoxy-L-arabinonate dehydratase: FOC84_24125.
  3-Dehydro-L-gulonate <=> 3-Dehydro-L-gulonate 6-phosphate. 3-Dehydro-L-gulonate + ATP <=> 3-Dehydro-L-gulonate 6-phosphate + ADP (R07127, EC 2.7.1.53). Catalysed by L-xylulokinase: FOC84_10400.
  L-Xylulose <=> L-Xylulose 5-phosphate. ATP + L-Xylulose <=> ADP + L-Xylulose 5-phosphate (R01901, EC 2.7.1.53). Catalysed by L-xylulokinase: FOC84_10400.
  cis-1,2-Dihydroxy-4-methylcyclohexa-3,5-diene-1-carboxylate <=> 4-Methylcatechol. cis-1,2-Dihydroxy-4-methylcyclohexa-3,5-diene-1-carboxylate + NADP+ <=> 4-Methylcatechol + CO2 + NADPH + H+ (R05293, EC 1.3.1.67). Catalysed by dihydroxycyclohexadiene carboxylate dehydrogenase: FOC84_03560.
  Indole-3-acetaldehyde <=> Indole-3-acetate. Indole-3-acetaldehyde + NAD+ + H2O <=> Indole-3-acetate + NADH + H+ (R02678, EC 1.2.1.3). Catalysed by aldehyde dehydrogenase (NAD+): FOC84_32720.
  (Indol-3-yl)acetamide <=> Indole-3-acetate. (Indol-3-yl)acetamide + H2O <=> Indole-3-acetate + Ammonia (R03096, EC 3.5.1.4, 3.5.1.-). Catalysed by amidase: FOC84_02560, FOC84_11015, FOC84_18560, FOC84_21820, FOC84_27175, FOC84_27930, FOC84_33255; indoleacetamide hydrolase: iaaH (FOC84_09845).
  3-Indoleacetonitrile <=> Indole-3-acetate. 3-Indoleacetonitrile + 2 H2O <=> Indole-3-acetate + Ammonia (R03093, EC 3.5.5.1). Catalysed by nitrilase: FOC84_06480, FOC84_06710.
  Benzoyl-CoA <=> Benzoate. ATP + Benzoate + CoA <=> AMP + Diphosphate + Benzoyl-CoA (R01422, EC 6.2.1.25). Catalysed by benzoate-CoA ligase: FOC84_20810.
  4-Hydroxybenzoyl-CoA <=> 4-Hydroxybenzoate. 4-Hydroxybenzoyl-CoA + H2O <=> 4-Hydroxybenzoate + CoA (R01301, EC 3.1.2.23). Catalysed by 4-hydroxybenzoyl-CoA thioesterase: FOC84_09575.
  Phenylacetyl-CoA <=> Phenylacetic acid. Phenylacetyl-CoA + H2O <=> Phenylacetic acid + CoA (R09840, EC 3.1.2.-). Catalysed by acyl-CoA thioesterase: paaI (FOC84_03735).
  3-Oxoadipyl-CoA <=> 3-Oxoadipate. Succinyl-CoA + 3-Oxoadipate <=> Succinate + 3-Oxoadipyl-CoA (R02990, EC 2.8.3.6). Catalysed by 3-oxoadipate CoA-transferase, alpha subunit: FOC84_01945, FOC84_05100, FOC84_15685, FOC84_19050, FOC84_20705; 3-oxoadipate CoA-transferase, beta subunit: FOC84_01940, FOC84_05095, FOC84_15680, FOC84_19045, FOC84_20700.

This pathway is Metabolic pathways - Achromobacter pestifer.
KEGG pathway apes01100
